Folate biosynthesis in an organism or community that the file does not name
Subsystem of Psychrobacter_sp_S40_bc35_testmultiplegenomes (TheMEMOLab/SalmonMicrobialGenomeAtlas_SMGA), a genome-scale metabolic model of an organism or community that the file does not name. It holds 12 reactions and 12 genes.
The model file names no subsystems; reactions are grouped by the subsystem or pathway that their identifiers have in BiGG, VMH, KEGG or MetaCyc, so a group may be only a fragment of its pathway.

- H2O + GTP -> Formamidopyrimidine nucleoside triphosphate in the cytosol. GTP 8 9 hydrolase (EC 3.5.4.16), encoded by Psychrobacter_sp._S40_bc35__testmultiplegenomes.RAST.CDS.2468.
- H2O + Formamidopyrimidine nucleoside triphosphate <-> H+ + Formate + 2,5-Diaminopyrimidine nucleoside triphosphate in the cytosol. formamidopyrimidine nucleoside triphosphate amidohydrolase (EC 3.5.4.16), encoded by Psychrobacter_sp._S40_bc35__testmultiplegenomes.RAST.CDS.2468.
- 2,5-Diaminopyrimidine nucleoside triphosphate <-> 2,5-Diamino-6-(5-triphosphoryl-3,4-trihydroxy-2-oxopentyl)- amino-4-oxopyrimidine in the cytosol. 2 5 Diaminopyrimidine nucleoside triphosphate mutase (EC 3.5.4.16), encoded by Psychrobacter_sp._S40_bc35__testmultiplegenomes.RAST.CDS.2468.
- 2,5-Diamino-6-(5-triphosphoryl-3,4-trihydroxy-2-oxopentyl)- amino-4-oxopyrimidine -> H2O + 2-Amino-4-hydroxy-6-(erythro-1,2,3-trihydroxypropyl)dihydropteridine triphosphate in the cytosol. 2 Amino 4 hydroxy 6 erythro 1 2 3 trihydroxypropyl dihydropteridine triphosphate hydrolase (EC 3.5.4.16), encoded by Psychrobacter_sp._S40_bc35__testmultiplegenomes.RAST.CDS.2795 or Psychrobacter_sp._S40_bc35__testmultiplegenomes.RAST.CDS.2468.
- 3 H2O + 2-Amino-4-hydroxy-6-(erythro-1,2,3-trihydroxypropyl)dihydropteridine triphosphate -> 3 H+ + 3 Phosphate + Dihydroneopterin in the cytosol. 2 Amino 4 hydroxy 6 erythro 1 2 3 trihydroxypropyl dihydropteridine triphosphate phosphohydrolase alkaline optimum (EC 3.1.3.1), encoded by (Psychrobacter_sp._S40_bc35__testmultiplegenomes.RAST.CDS.948 or Psychrobacter_sp._S40_bc35__testmultiplegenomes.RAST.CDS.949) or Psychrobacter_sp._S40_bc35__testmultiplegenomes.RAST.CDS.2060.
- Dihydroneopterin <-> 6-hydroxymethyl dihydropterin + Glycolaldehyde in the cytosol. 2 amino 4 hydroxy 6 D erythro 1 2 3 trihydroxypropyl 7 8 dihydropteridine glycolaldehyde lyase (EC 4.1.2.25), encoded by Psychrobacter_sp._S40_bc35__testmultiplegenomes.RAST.CDS.2668.
- 4-Aminobenzoate + 6-hydroxymethyl dihydropterin <-> H2O + Dihydropteroate in the cytosol. 2 amino 4 hydroxy 6 hydroxymethyl 7 8 dihydropteridine 4 aminobenzoate 2 amino 4 hydroxydihydropteridine 6 methenyltransferase (EC 2.5.1.15), encoded by Psychrobacter_sp._S40_bc35__testmultiplegenomes.RAST.CDS.370 or Psychrobacter_sp._S40_bc35__testmultiplegenomes.RAST.CDS.1165.
- ATP + L-Glutamate + Dihydropteroate -> H+ + ADP + Phosphate + 7,8-Dihydrofolate in the cytosol. 7 8 dihydropteroate L glutamate ligase ADP forming (EC 6.3.2.12, 6.3.2.17), encoded by Psychrobacter_sp._S40_bc35__testmultiplegenomes.RAST.CDS.1652 and Psychrobacter_sp._S40_bc35__testmultiplegenomes.RAST.CDS.1652.
- ATP + 6-hydroxymethyl dihydropterin -> H+ + AMP + 6-hydroxymethyl-dihydropterin pyrophosphate in the cytosol. ATP 2 amino 4 hydroxy 6 hydroxymethyl 7 8 dihydropteridine 6 pyrophosphotransferase (EC 2.7.6.3), encoded by Psychrobacter_sp._S40_bc35__testmultiplegenomes.RAST.CDS.1165.
- 4-Aminobenzoate + 6-hydroxymethyl-dihydropterin pyrophosphate -> H+ + Diphosphate + Dihydropteroate in the cytosol. 2 amino 4 hydroxy 6 hydroxymethyl 7 8 dihydropteridine diphosphate 4 aminobenzoate 2 amino 4 hydroxydihydropteridine 6 methenyltransferase (EC 2.5.1.15), encoded by Psychrobacter_sp._S40_bc35__testmultiplegenomes.RAST.CDS.370 or Psychrobacter_sp._S40_bc35__testmultiplegenomes.RAST.CDS.1165.
- L-Glutamine + Chorismate <-> L-Glutamate + 4-amino-4-deoxychorismate in the cytosol. chorismate L glutamine aminotransferase (EC 2.6.1.85), encoded by Psychrobacter_sp._S40_bc35__testmultiplegenomes.RAST.CDS.2448 or Psychrobacter_sp._S40_bc35__testmultiplegenomes.RAST.CDS.575.
- 4-amino-4-deoxychorismate -> H+ + Pyruvate + 4-Aminobenzoate in the cytosol. 4 amino 4 deoxychorismate pyruvate lyase (EC 4.1.3.38), encoded by Psychrobacter_sp._S40_bc35__testmultiplegenomes.RAST.CDS.1205.